Pathway: Degradation of flavonoids - Labrenzia sp. VG12
KEGG pathway labr00946
Organism: Labrenzia sp. VG12 (Prokaryotes > Bacteria > Alphaproteobacteria > Labrenzia)
The steps and any description are KEGG's general ones. This genome's genes are matched to them by orthology.
Class: Metabolism > Biosynthesis of other secondary metabolites

Reactions:
* Daidzin => Daidzein. Daidzin + H2O <=> Daidzein + beta-D-Glucose (R13051, EC 3.2.1.21). Catalysed by beta-glucosidase: CHH27_11225.
* Genistin => Genistein. Genistin + H2O <=> Genistein + beta-D-Glucose (R13052, EC 3.2.1.21). Catalysed by beta-glucosidase: CHH27_11225.
* Isoquercitrin => Quercetin. Isoquercitrin + H2O <=> Quercetin + beta-D-Glucose (R13065, EC 3.2.1.21). Catalysed by beta-glucosidase: CHH27_11225.
* Naringenin 7-O-beta-D-glucoside => Naringenin. Naringenin 7-O-beta-D-glucoside + H2O <=> Naringenin + beta-D-Glucose (R13081, EC 3.2.1.21). Catalysed by beta-glucosidase: CHH27_11225.
